One subsystem of miBC2022_Anaerotardibacter_muris_CLA_AA_M13-draft (thh32/MiMiC2), a genome-scale metabolic model of an organism or community that the file does not name: 3 reactions and 1 gene.

1. NADPH:oxidized-thioredoxin oxidoreductase, EC 1.8.1.9, 1.6.4.5
   H+ + NADPH + trdox → NADP + trdrd  (cytosol)
   Genes: NODE_8_length_82720_cov_50.464068_13708_14574

2. L-cysteine,glutathione:NADP+ oxidoreductase (disulfide-forming), EC 1.8.1.9, 1.6.4.5
   NADPH + S-Glutathionyl-L-cysteine → NADP + L-Cysteine + GSH  (cytosol)
   Genes: NODE_8_length_82720_cov_50.464068_13708_14574

3. methaneselenol:NADP+ oxidoreductase, EC 1.8.1.9, 1.6.4.5
   2 H+ + 2 NADPH + Methylselenic acid → 2 H2O + 2 NADP + Methaneselenol  (cytosol)
   Genes: NODE_8_length_82720_cov_50.464068_13708_14574

Subsystem: thioredoxin pathway